Nucleotide Metabolism in Glutamicibacter arilaitensis KLBMP 5180
Subsystem of EMBL GEMs Glutamicibacter arilaitensis KLBMP 5180, a genome-scale metabolic model of Glutamicibacter arilaitensis KLBMP 5180. It holds 3 reactions and 3 genes.
The model file names no subsystems; reactions are grouped by the subsystem or pathway that their identifiers have in BiGG, VMH, KEGG or MetaCyc, so a group may be only a fragment of its pathway.

- AMP + Inorganic triphosphate <-> ADP + Diphosphate in the cytosol. Adenylate kinase (Inorganic triphosphate) (EC 2.7.4.3), encoded by WP_060702206.1.
- ATP + Ammonium + UTP -> ADP + CTP + 2 H+ + Phosphate in the cytosol. CTP synthase  NH3 (EC 6.3.4.2), encoded by WP_060701183.1.
- H+ + H2O + 5-Methylcytosine <-> Ammonium + Thymine in the cytosol. 5-Methylcytosine aminohydrolase (EC 3.5.4.1), encoded by WP_060700567.1.

Genes: WP_060702206.1, WP_060701183.1, WP_060700567.1